One subsystem of UTI89 (AuReMe/MeneVal), a genome-scale metabolic model of an organism or community that the file does not name: 4 reactions and 2 genes.

1. S-Adenosyl-L-homocysteine homocysteinylribohydrolase
   S-adenosyl-L-homocysteine + H2O => S-ribosyl-L-homocysteine + adenine  (cytosol)
   Genes: UTI89_C0175

2. S-ribosylhomocysteinase
   S-ribosyl-L-homocysteine => L-homocysteine + autoinducer 2  (cytosol)
   Genes: UTI89_C3049

3. RXN-10015
   autoinducer 2 => (2R,4S)-2-methyl-2,4-dihydroxydihydrofuran-3-one  (cytosol)

4. RXN-10017
   (2R,4S)-2-methyl-2,4-dihydroxydihydrofuran-3-one + H2O => (2R,4S)-2-methyl-2,3,3,4-tetrahydroxytetrahydrofuran  (cytosol)

Subsystem: autoinducer AI-2 biosynthesis I